Path2Models BMID000000140609: Vitamin B6 metabolism
Organism: Corynebacterium kroppenstedtii (strain DSM 44385 / CCUG 35717)
9 reactions and 7 genes.
The model assigns no subsystems; reactions are grouped by the KEGG pathway of their KEGG reaction, so a group may be only a fragment of its pathway. Arrows are two-way because the pipeline did not curate directions.

1. R07406, EC 1.1.1.262
   2 H(+) + (2S)-2-amino-3-oxo-4-(phosphonatooxy)butanoate ⇌ 3-ammonio-2-oxopropyl phosphate(1-) + CO(2)  (intracellular)

2. pyridoxine 5'-phosphate synthase, EC 2.6.99.2
   H(+) + 2 H2O + pyridoxine 5'-phosphate(2-) + phosphate ⇌ 3-ammonio-2-oxopropyl phosphate(1-) + 1-deoxy-D-xylulose 5-phosphate(2-)  (intracellular)

3. Pyridoxine 5-phosphate:oxygen oxidoreductase, EC 1.4.3.5
   dioxygen + pyridoxine 5'-phosphate(2-) ⇌ pyridoxal 5'-phosphate + hydrogen peroxide  (intracellular)

4. Pyridoxal 5-phosphate synthase, EC 4.3.3.6
   H(+) + pyridoxal 5'-phosphate + 3 H2O + L-glutamate + phosphate ⇌ D-ribulose 5-phosphate(2-) + L-glutamine zwitterion + D-glyceraldehyde 3-phosphate  (intracellular)
   Genes: pdxT [ckrop_1033] or pdxS [ckrop_1034]

5. O-Phospho-4-hydroxy-L-threonine phospho-lyase (adding water), EC 4.2.3.1
   H2O + 4-(phosphonooxy)-L-threonine ⇌ 4-hydroxy-L-threonine + phosphate  (intracellular)
   Genes: thrC [ckrop_0694]

6. O-Phospho-4-hydroxy-L-threonine:2-oxoglutarate aminotransferase, EC 2.6.1.52
   2-oxoglutarate + 4-(phosphonooxy)-L-threonine ⇌ (R)-3-hydroxy-2-oxo-4-(phosphonatoooxy)butanoate + L-glutamate  (intracellular)
   Genes: serC [ckrop_0443] or MetaCyc_GI7D_443_MONOMER

7. 4-phospho-D-erythronate:NAD+ 2-oxidoreductase, EC 1.1.1.290
   H(+) + NADH(2-) + (R)-3-hydroxy-2-oxo-4-(phosphonatoooxy)butanoate ⇌ 4-O-phosphonato-D-erythronate(3-) + NAD(+)  (intracellular)
   Genes: MetaCyc_GI7D_1226_MONOMER

8. D-erythrose 4-phosphate:NAD+ oxidoreductase, EC 1.2.1.72
   H2O + D-erythrose 4-phosphate(2-) + NAD(+) ⇌ 2 H(+) + NADH(2-) + 4-O-phosphonato-D-erythronate(3-)  (intracellular)
   Genes: MetaCyc_GI7D_959_MONOMER

9. NAD-dependent threonine 4-phosphate dehydrogenase, EC 1.1.1.262
   2 H(+) + NADH(2-) + (2S)-2-amino-3-oxo-4-(phosphonatooxy)butanoate ⇌ 4-(phosphonooxy)-L-threonine + NAD(+)  (intracellular)